A KEGG organism pathway
Organism: Pseudomonas asgharzadehiana (Prokaryotes > Bacteria > other Gammaproteobacteria > Pseudomonas) (part 2 of 3)
The steps and any description are KEGG's general ones. This genome's genes are matched to them by orthology.

## Reaction sequence 17
7. meso-2,6-Diaminoheptanedioate <=> L-Lysine. meso-2,6-Diaminoheptanedioate <=> L-Lysine + CO2 (R00451, EC 4.1.1.20). Catalysed by diaminopimelate decarboxylase: lysA (KSS96_27805).

## Reaction sequence 18 (genes listed for only part of it)
1. Acetyl-CoA + Oxaloacetate <=> Citrate. Citrate + CoA <=> Acetyl-CoA + H2O + Oxaloacetate (R00351, EC 2.3.3.1, 2.3.3.5). Catalysed by citrate synthase: gltA (KSS96_09425); 2-methylcitrate synthase: prpC (KSS96_21435).
2. Citrate <=> cis-Aconitate. Citrate <=> cis-Aconitate + H2O (R01325, EC 4.2.1.3). Catalysed by aconitate hydratase: acnA (KSS96_08340), KSS96_22105; aconitate hydratase 2 / 2-methylisocitrate dehydratase: acnB (KSS96_13655).
3. cis-Aconitate <=> Isocitrate. Isocitrate <=> cis-Aconitate + H2O (R01900, EC 4.2.1.3). Catalysed by aconitate hydratase: acnA, KSS96_22105; aconitate hydratase 2 / 2-methylisocitrate dehydratase: acnB.
4. Isocitrate <=> Glyoxylate. Isocitrate <=> Succinate + Glyoxylate (R00479, EC 4.1.3.1). Catalysed by isocitrate/methylisocitrate lyase: aceA (KSS96_17800).
5. Acetyl-CoA + Glyoxylate <=> (S)-Malate. (S)-Malate + CoA <=> Acetyl-CoA + H2O + Glyoxylate (R00472, EC 2.3.3.9). Catalysed by malate synthase: KSS96_26315.
6. (S)-Malate <=> Oxaloacetate. Reaction R00342. No gene is listed for this step.

## Reaction sequence 19 (genes listed for only part of it)
1. D-Glucose 1-phosphate <=> ADP-glucose. Reaction R00948. No gene is listed for this step.
2. ADP-glucose <=> Amylose. ADP-glucose + Amylose <=> ADP + Amylose (R02421, EC 2.4.1.21). Catalysed by starch synthase: glgA (KSS96_15730).
3. Amylose <=> Starch (R02110, EC 2.4.1.18). Catalysed by 1,4-alpha-glucan branching enzyme: glgB (KSS96_15895).
4. Starch <=> Maltodextrin. Starch + n H2O <=> (n+1) Maltodextrin (R11261, EC 3.2.1.68). Catalysed by isoamylase: glgX (KSS96_15755).
5. Maltodextrin <=> 1-alpha-D-[(1->4)-alpha-D-Glucosyl](n-1)-alpha-D-glucopyranoside (R01824, EC 5.4.99.15). Catalysed by (1->4)-alpha-D-glucan 1-alpha-D-glucosylmutase: KSS96_15745.
6. 1-alpha-D-[(1->4)-alpha-D-Glucosyl](n-1)-alpha-D-glucopyranoside <=> alpha,alpha-Trehalose. 1-alpha-D-[(1->4)-alpha-D-Glucosyl](n-1)-alpha-D-glucopyranoside + H2O <=> alpha,alpha-Trehalose + Maltodextrin (R11256, EC 3.2.1.141). Catalysed by maltooligosyltrehalose trehalohydrolase: treZ (KSS96_15735).

## Reaction sequence 20 (genes listed for only part of it)
1. Ammonia <=> L-Glutamine. ATP + L-Glutamate + Ammonia <=> ADP + Orthophosphate + L-Glutamine (R00253, EC 6.3.1.2). Catalysed by glutamine synthetase: glnA (KSS96_02660), KSS96_08200, KSS96_10520, KSS96_27335, KSS96_27345.
2. L-Glutamine <=> Carbamoyl phosphate. 2 ATP + L-Glutamine + HCO3- + H2O <=> 2 ADP + Orthophosphate + L-Glutamate + Carbamoyl phosphate (R00575, EC 6.3.5.5). Catalysed by carbamoyl-phosphate synthase large subunit: carB (KSS96_24420); carbamoyl-phosphate synthase small subunit: carA (KSS96_24425).
3. Carbamoyl phosphate <=> L-Citrulline. Carbamoyl phosphate + L-Ornithine <=> Orthophosphate + L-Citrulline (R01398, EC 2.1.3.3). Catalysed by ornithine carbamoyltransferase: argF (KSS96_06395), KSS96_22650.
4. L-Citrulline <=> N-(L-Arginino)succinate. ATP + L-Citrulline + L-Aspartate <=> AMP + Diphosphate + N-(L-Arginino)succinate (R01954, EC 6.3.4.5). Catalysed by argininosuccinate synthase: KSS96_06440.
5. N-(L-Arginino)succinate <=> L-Arginine. N-(L-Arginino)succinate <=> Fumarate + L-Arginine (R01086, EC 4.3.2.1). Catalysed by argininosuccinate lyase: argH (KSS96_27760).
6. L-Arginine <=> CO2 + Ammonia. Reaction R13308. No gene is listed for this step.

## Reaction sequence 21 (genes listed for only part of it)
1. L-Valine <=> 3-Methyl-2-oxobutanoic acid. Reaction R01214 (KSS96_18610), as in step 5 of reaction sequence 1.
2. 3-Methyl-2-oxobutanoic acid <=> 2-Dehydropantoate. 5,10-Methylenetetrahydrofolate + 3-Methyl-2-oxobutanoic acid + H2O <=> Tetrahydrofolate + 2-Dehydropantoate (R01226, EC 2.1.2.11). Catalysed by 3-methyl-2-oxobutanoate hydroxymethyltransferase: panB (KSS96_24290).
3. 2-Dehydropantoate <=> (R)-Pantoate. (R)-Pantoate + NADP+ <=> 2-Dehydropantoate + NADPH + H+ (R02472, EC 1.1.1.169). Catalysed by 2-dehydropantoate 2-reductase: KSS96_09020, KSS96_22885.
4. New starting compound: L-Aspartate <=> beta-Alanine. Reaction R00489. No gene is listed for this step.
5. (R)-Pantoate + beta-Alanine <=> Pantothenate. ATP + (R)-Pantoate + beta-Alanine <=> AMP + Diphosphate + Pantothenate (R02473, EC 6.3.2.1). Catalysed by pantoate--beta-alanine ligase: panC (KSS96_24295).

## Reaction sequence 22
1. Dimethylallyl diphosphate + Isopentenyl diphosphate <=> Geranyl diphosphate. Dimethylallyl diphosphate + Isopentenyl diphosphate <=> Diphosphate + Geranyl diphosphate (R01658, EC 2.5.1.1). Catalysed by geranylgeranyl diphosphate synthase, type II: ispA (KSS96_25455).
2. Geranyl diphosphate + Isopentenyl diphosphate <=> trans,trans-Farnesyl diphosphate. Geranyl diphosphate + Isopentenyl diphosphate <=> Diphosphate + trans,trans-Farnesyl diphosphate (R02003, EC 2.5.1.10). Catalysed by geranylgeranyl diphosphate synthase, type II: ispA.
3. trans,trans-Farnesyl diphosphate + Isopentenyl diphosphate <=> Geranylgeranyl diphosphate. trans,trans-Farnesyl diphosphate + Isopentenyl diphosphate <=> Diphosphate + Geranylgeranyl diphosphate (R02061, EC 2.5.1.29). Catalysed by geranylgeranyl diphosphate synthase, type II: ispA.

## Further reactions
* 3-Oxo-OPC8-CoA <=> OPC6-CoA. OPC6-CoA + Acetyl-CoA <=> CoA + 3-Oxo-OPC8-CoA (R07891, EC 2.3.1.16). Catalysed by acetyl-CoA acyltransferase: fadA (KSS96_08400), KSS96_19935.
* 3-Oxo-OPC6-CoA <=> OPC4-CoA. OPC4-CoA + Acetyl-CoA <=> CoA + 3-Oxo-OPC6-CoA (R07895, EC 2.3.1.16). Catalysed by acetyl-CoA acyltransferase: fadA, KSS96_19935.
* 3-Oxo-OPC4-CoA <=> (+)-7-Isojasmonic acid CoA. (+)-7-Isojasmonic acid CoA + Acetyl-CoA <=> CoA + 3-Oxo-OPC4-CoA (R07899, EC 2.3.1.16). Catalysed by acetyl-CoA acyltransferase: fadA, KSS96_19935.
* Acetyl-CoA <=> Acetoacetyl-CoA. 2 Acetyl-CoA <=> CoA + Acetoacetyl-CoA (R00238, EC 2.3.1.16, 2.3.1.9). Catalysed by acetyl-CoA C-acetyltransferase: KSS96_04070, KSS96_10465, KSS96_11130, KSS96_11850, KSS96_13500, KSS96_15195, KSS96_21545; acetyl-CoA acyltransferase: fadA, KSS96_19935.
* trans-Anhydromevalonate 5-phosphate <=> Isopentenyl phosphate. trans-Anhydromevalonate 5-phosphate <=> Isopentenyl phosphate + CO2 (R12895, EC 4.1.1.126). Catalysed by flavin prenyltransferase: ubiX.
* 1,4-Dihydroxy-2-naphthoyl-CoA <=> 1,4-Dihydroxy-2-naphthoate. 1,4-Dihydroxy-2-naphthoyl-CoA + H2O <=> 1,4-Dihydroxy-2-naphthoate + CoA (R07262, EC 3.1.2.28). Catalysed by 1,4-dihydroxy-2-naphthoyl-CoA hydrolase: KSS96_09570.
* 2-Phosphoglycolate <=> Glycolate. 2-Phosphoglycolate + H2O <=> Glycolate + Orthophosphate (R01334, EC 3.1.3.18). Catalysed by phosphoglycolate phosphatase: KSS96_01105, KSS96_21810, KSS96_26005.
* Hydrogen peroxide <=> Oxygen. 2 Hydrogen peroxide <=> Oxygen + 2 H2O (R00009, EC 1.11.1.6). Catalysed by catalase: katE (KSS96_01225), KSS96_18180, katB (KSS96_24685), KSS96_25650.
* Glyoxylate + L-Glutamate <=> 2-Oxoglutarate + Glycine. Glycine + 2-Oxoglutarate <=> Glyoxylate + L-Glutamate (R00372, EC 2.6.1.-). Catalysed by 2-aminoadipate transaminase: KSS96_20105.
* Glycine <=> L-Serine. 5,10-Methylenetetrahydrofolate + Glycine + H2O <=> Tetrahydrofolate + L-Serine (R00945, EC 2.1.2.1). Catalysed by glycine hydroxymethyltransferase: KSS96_23735, KSS96_24645, KSS96_26425.
* Hydroxypyruvate <=> D-Glycerate. D-Glycerate + NAD+ <=> Hydroxypyruvate + NADH + H+ (R01388, EC 1.1.1.29, 1.1.1.81). Catalysed by glycerate dehydrogenase: KSS96_05390; glyoxylate/hydroxypyruvate/2-ketogluconate reductase: KSS96_05590.
* Hydroxypyruvate <=> D-Glycerate. D-Glycerate + NADP+ <=> Hydroxypyruvate + NADPH + H+ (R01392, EC 1.1.1.79, 1.1.1.81). Catalysed by glyoxylate/hydroxypyruvate/2-ketogluconate reductase: KSS96_05590.
* Glycine <=> Ammonia. Glycine + Tetrahydrofolate + NAD+ <=> 5,10-Methylenetetrahydrofolate + Ammonia + CO2 + NADH + H+ (R01221, EC 1.4.1.27). Catalysed by glycine cleavage system P protein (glycine dehydrogenase): gcvP (KSS96_22675); dihydrolipoyl dehydrogenase: lpdA (KSS96_09460), lpdA (KSS96_18605); glycine cleavage system T protein (aminomethyltransferase): gcvT (KSS96_22685), gcvT (KSS96_27450); glycine cleavage system H protein: gcvH (KSS96_22670), gcvH (KSS96_27445).
* Demethylmenaquinol <=> Menaquinol. Demethylmenaquinol + S-Adenosyl-L-methionine <=> Menaquinol + S-Adenosyl-L-homocysteine (R09736, EC 2.1.1.163). Catalysed by demethylmenaquinone methyltransferase / 2-methoxy-6-polyprenyl-1,4-benzoquinol methylase: ubiE.
* D-Fructose 6-phosphate <=> D-Mannose 6-phosphate. D-Mannose 6-phosphate <=> D-Fructose 6-phosphate (R00772, EC 5.3.1.8). Catalysed by mannose-1-phosphate guanylyltransferase / mannose-6-phosphate isomerase: KSS96_05640, KSS96_21050.
* D-Mannose 6-phosphate <=> D-Mannose 1-phosphate (R01818, EC 5.4.2.8). Catalysed by phosphomannomutase / phosphoglucomutase: KSS96_00125.
* D-Mannose 1-phosphate <=> GDP-mannose. GTP + D-Mannose 1-phosphate <=> Diphosphate + GDP-mannose (R00885, EC 2.7.7.13). Catalysed by mannose-1-phosphate guanylyltransferase: KSS96_16895; mannose-1-phosphate guanylyltransferase / mannose-6-phosphate isomerase: KSS96_05640, KSS96_21050.
* Anthraniloyl-CoA <=> 2-Methylquinolin-4-ol. Anthraniloyl-CoA + 2 Malonyl-CoA <=> 2-Methylquinolin-4-ol + 3 CO2 + 3 CoA (R12049, EC 2.3.1.-). Catalysed by acyl carrier protein: KSS96_03130, KSS96_03135, acpP (KSS96_21770).
* Indoleglycerol phosphate <=> Indole. Indoleglycerol phosphate <=> Indole + D-Glyceraldehyde 3-phosphate (R02340, EC 4.2.1.20). Catalysed by tryptophan synthase alpha chain: trpA; tryptophan synthase beta chain: trpB.
* L-Methionine <=> S-Adenosyl-L-methionine. Orthophosphate + Diphosphate + S-Adenosyl-L-methionine <=> ATP + L-Methionine + H2O (R00177, EC 2.5.1.6). Catalysed by S-adenosylmethionine synthetase: metK (KSS96_26680).
* L-4-Hydroxyphenylglycine + L-Arginine + L-Serine <=> Nocardicin G. 5 ATP + 3 L-4-Hydroxyphenylglycine + L-Arginine + L-Serine + H2O <=> 5 AMP + 5 Diphosphate + Nocardicin G + L-4-Hydroxyphenylglycyl-L-arginine (R10880). Catalysed by MbtH protein: KSS96_20220.
* N6-Hydroxy-L-lysine <=> N6-Acetyl-N6-hydroxy-L-lysine. Acetyl-CoA + N6-Hydroxy-L-lysine <=> CoA + N6-Acetyl-N6-hydroxy-L-lysine (R03168, EC 2.3.1.102). Catalysed by acetyl CoA:N6-hydroxylysine acetyl transferase: KSS96_20275.
* Siroheme <=> 12,18-Didecarboxysiroheme. Siroheme <=> 12,18-Didecarboxysiroheme + 2 CO2 (R12000, EC 4.1.1.111). Catalysed by siroheme decarboxylase: KSS96_17040, KSS96_17045, KSS96_17050, KSS96_17055.
* L-Arogenate <=> L-Phenylalanine. L-Arogenate <=> L-Phenylalanine + H2O + CO2 (R00691, EC 4.2.1.51, 4.2.1.91). Catalysed by cyclohexadienyl dehydratase: KSS96_08195; chorismate mutase / prephenate dehydratase: pheA.
* 3-Dehydroshikimate <=> 3,4-Dihydroxybenzoate. 3-Dehydroshikimate <=> 3,4-Dihydroxybenzoate + H2O (R01627, EC 4.2.1.118). Catalysed by 3-dehydroshikimate dehydratase: KSS96_24775.
* L-Glutamate + L-Cysteine => gamma-L-Glutamyl-L-cysteine. ATP + L-Glutamate + L-Cysteine <=> ADP + Orthophosphate + gamma-L-Glutamyl-L-cysteine (R00894, EC 6.3.2.2). Catalysed by glutamate---cysteine ligase: gshA (KSS96_02015).
* trans,trans-Farnesyl diphosphate <=> di-trans,poly-cis-Undecaprenyl diphosphate. trans,trans-Farnesyl diphosphate + 8 Isopentenyl diphosphate <=> di-trans,poly-cis-Undecaprenyl diphosphate + 8 Diphosphate (R06447, EC 2.5.1.31). Catalysed by undecaprenyl diphosphate synthase: uppS (KSS96_07180).
* trans,trans-Farnesyl diphosphate <=> all-trans-Octaprenyl diphosphate. trans,trans-Farnesyl diphosphate + 5 Isopentenyl diphosphate <=> all-trans-Octaprenyl diphosphate + 5 Diphosphate (R09248, EC 2.5.1.90). Catalysed by octaprenyl-diphosphate synthase: KSS96_23935.
* Acyl-carrier protein + Malonyl-CoA <=> Malonyl-[acyl-carrier protein]. Malonyl-CoA + Acyl-carrier protein <=> CoA + Malonyl-[acyl-carrier protein] (R01626, EC 2.3.1.39). Catalysed by [acyl-carrier-protein] S-malonyltransferase: fabD (KSS96_21780).
* Acetyl-CoA <=> Malonyl-CoA. ATP + Acetyl-CoA + HCO3- <=> ADP + Orthophosphate + Malonyl-CoA (R00742, EC 6.4.1.2). Catalysed by acetyl-CoA carboxylase, biotin carboxylase subunit: accC (KSS96_03975); acetyl-CoA carboxylase carboxyl transferase subunit alpha: KSS96_07240; acetyl-CoA carboxylase carboxyl transferase subunit beta: accD (KSS96_19270); acetyl-CoA carboxylase biotin carboxyl carrier protein: accB (KSS96_03980).
* Acetaldehyde <=> Acetate. Acetaldehyde + NAD+ + H2O <=> Acetate + NADH + H+ (R00710, EC 1.2.1.3). Catalysed by aldehyde dehydrogenase (NAD+): KSS96_11045, KSS96_11630.
* Acetate <=> Acetyl-CoA. ATP + Acetate + CoA <=> AMP + Diphosphate + Acetyl-CoA (R00235, EC 6.2.1.1). Catalysed by acetyl-CoA synthetase: KSS96_12050, KSS96_12265, acs (KSS96_22090), acs (KSS96_24305).
* Propanoyl-CoA + Acetyl-CoA <=> 2-Methylacetoacetyl-CoA. Propanoyl-CoA + Acetyl-CoA <=> CoA + 2-Methylacetoacetyl-CoA (R00927, EC 2.3.1.16). Catalysed by acetyl-CoA acyltransferase: fadA, KSS96_19935.
* cis-beta-D-Glucosyl-2-hydroxycinnamate <=> cis-2-Hydroxycinnamate. cis-beta-D-Glucosyl-2-hydroxycinnamate + H2O <=> cis-2-Hydroxycinnamate + D-Glucose (R04998, EC 3.2.1.21). Catalysed by beta-glucosidase: bglX (KSS96_07765), KSS96_18970.
* Acetaldehyde <=> Acetate. Acetaldehyde + NADP+ + H2O <=> Acetate + NADPH + H+ (R00711, EC 1.2.1.-). Catalysed by aldehyde dehydrogenase: KSS96_18470, KSS96_25375.
* Malonyl-CoA <=> Dodecanoyl-[acyl-carrier protein]. Malonyl-CoA + Acetyl-CoA <=> Dodecanoyl-[acyl-carrier protein] (R11671). Catalysed by 3-oxoacyl-[acyl-carrier protein] reductase: fabG (KSS96_03060), KSS96_04065, KSS96_06065, KSS96_06070, KSS96_10185, KSS96_11765, KSS96_11905, KSS96_13490, KSS96_21495, fabG (KSS96_21775), KSS96_22735; [acyl-carrier-protein] S-malonyltransferase: fabD.
* 4-Hydroxybenzoyl-CoA <=> 4-Hydroxybenzoate. 4-Hydroxybenzoyl-CoA + H2O <=> 4-Hydroxybenzoate + CoA (R01301, EC 3.1.2.23). Catalysed by 4-hydroxybenzoyl-CoA thioesterase: ybgC (KSS96_22810).
* L-Aspartate <=> Oxaloacetate. L-Aspartate + 2-Oxoglutarate <=> Oxaloacetate + L-Glutamate (R00355, EC 2.6.1.1). Catalysed by aspartate aminotransferase: KSS96_20620.
* Oxaloacetate <=> Phosphoenolpyruvate. ATP + Oxaloacetate <=> ADP + Phosphoenolpyruvate + CO2 (R00341, EC 4.1.1.49). Catalysed by phosphoenolpyruvate carboxykinase (ATP): KSS96_02070.
* Phosphoenolpyruvate + Glycerone <=> Pyruvate + Glycerone phosphate (R01012, EC 2.7.1.121). Catalysed by phosphoenolpyruvate---glycerone phosphotransferase subunit DhaK: KSS96_13205.
* Pyruvate <=> Phosphoenolpyruvate. ATP + Pyruvate + H2O <=> AMP + Phosphoenolpyruvate + Orthophosphate (R00199, EC 2.7.9.2). Catalysed by pyruvate, water dikinase: ppsA (KSS96_21380).
* Pyruvate <=> Phosphoenolpyruvate. ATP + Pyruvate <=> ADP + Phosphoenolpyruvate (R00200, EC 2.7.1.40). Catalysed by pyruvate kinase: pyk (KSS96_09340), pyk (KSS96_23000).
* Pyruvate <=> Acetyl-CoA. Pyruvate + CoA + NAD+ <=> Acetyl-CoA + CO2 + NADH + H+ (R00209, EC 1.2.1.104). Catalysed by pyruvate dehydrogenase E1 component: aceE (KSS96_03260), aceE (KSS96_18255); dihydrolipoyl dehydrogenase: lpdA; pyruvate dehydrogenase E2 component (dihydrolipoyllysine-residue acetyltransferase): aceF (KSS96_03255), KSS96_16960.
* 4-Coumarate <=> 4-Hydroxystyrene. 4-Coumarate <=> 4-Hydroxystyrene + CO2 (R02952, EC 4.1.1.102). Catalysed by flavin prenyltransferase: ubiX.
* Feruloyl-CoA <=> 4-Hydroxy-3-methoxyphenyl-beta-hydroxypropanoyl-CoA. Feruloyl-CoA + H2O <=> 4-Hydroxy-3-methoxyphenyl-beta-hydroxypropanoyl-CoA (R05772, EC 4.1.2.61). Catalysed by feruloyl-CoA hydratase/lyase: KSS96_11835.
* 4-Hydroxy-3-methoxyphenyl-beta-hydroxypropanoyl-CoA <=> 4-Hydroxy-3-methoxy-benzaldehyde. 4-Hydroxy-3-methoxyphenyl-beta-hydroxypropanoyl-CoA <=> 4-Hydroxy-3-methoxy-benzaldehyde + Acetyl-CoA (R05773, EC 4.1.2.61). Catalysed by feruloyl-CoA hydratase/lyase: KSS96_11835.
* Dopamine <=> 3,4-Dihydroxyphenylacetaldehyde. Dopamine + H2O + Oxygen <=> 3,4-Dihydroxyphenylacetaldehyde + Ammonia + Hydrogen peroxide (R04300, EC 1.4.3.4). Catalysed by monoamine oxidase: KSS96_18880.
* L-Tyrosine <=> 3-(4-Hydroxyphenyl)pyruvate. L-Tyrosine + 2-Oxoglutarate <=> 3-(4-Hydroxyphenyl)pyruvate + L-Glutamate (R00734, EC 2.6.1.1, 2.6.1.57, 2.6.1.9). Catalysed by aspartate aminotransferase: KSS96_20620; histidinol-phosphate aminotransferase: hisC, KSS96_23730; aromatic-amino-acid transaminase: KSS96_19390.
* Dimethylallyl diphosphate <=> tRNA containing 6-isopentenyladenosine. Dimethylallyl diphosphate + tRNA adenine <=> Diphosphate + tRNA containing 6-isopentenyladenosine (R01122, EC 2.5.1.75). Catalysed by tRNA dimethylallyltransferase: miaA (KSS96_03540).
* Dimethylallyl diphosphate <=> 1-Hydroxy-2-methyl-2-butenyl 4-diphosphate. Dimethylallyl diphosphate + 2 Oxidized ferredoxin + H2O <=> 1-Hydroxy-2-methyl-2-butenyl 4-diphosphate + 2 Reduced ferredoxin + 2 H+ (R08210, EC 1.17.7.4). Catalysed by 4-hydroxy-3-methylbut-2-en-1-yl diphosphate reductase: ispH.
* Menaquinone <=> Menaquinol. Menaquinone + H+ + NADH <=> Menaquinol + NAD+ (R02964, EC 1.6.5.2). Catalysed by NAD(P)H dehydrogenase (quinone): KSS96_13910, KSS96_22765; NAD(P)H dehydrogenase (quinone): wrbA (KSS96_17625).
* 2,3-Dihydroxybenzoate <=> Enterochelin. 6 ATP + 3 2,3-Dihydroxybenzoate + 3 L-Serine <=> Enterochelin + 6 AMP + 6 Diphosphate (R07644, EC 6.3.2.14). Catalysed by enterobactin synthetase component D / holo-[acyl-carrier protein] synthase: KSS96_21860.
* Isochorismate <=> Salicylate. Isochorismate <=> Salicylate + Pyruvate (R06602, EC 4.2.99.21). Catalysed by isochorismate pyruvate lyase: KSS96_24615.
* Phylloquinol <=> Phylloquinone. Phylloquinone + NADH + H+ <=> Phylloquinol + NAD+ (R03816, EC 1.6.5.2). Catalysed by NAD(P)H dehydrogenase (quinone): KSS96_13910, KSS96_22765; NAD(P)H dehydrogenase (quinone): wrbA.
* Diacetyl <=> (S)-Acetoin. Diacetyl + NADH + H+ <=> (S)-Acetoin + NAD+ (R09078, EC 1.1.1.304). Catalysed by meso-butanediol dehydrogenase / (S,S)-butanediol dehydrogenase / diacetyl reductase: KSS96_11910.
* L-Valine <=> 3-Methyl-2-oxobutanoic acid. L-Valine + Pyruvate <=> 3-Methyl-2-oxobutanoic acid + L-Alanine (R01215, EC 2.6.1.66). Catalysed by alanine-synthesizing transaminase: KSS96_09135.
* L-Valine <=> 3-Methyl-2-oxobutanoic acid. L-Valine + H2O + NAD+ <=> 3-Methyl-2-oxobutanoic acid + Ammonia + NADH + H+ (R01434, EC 1.4.1.9). Catalysed by leucine dehydrogenase: KSS96_05835.
* L-Isoleucine <=> (S)-3-Methyl-2-oxopentanoic acid. L-Isoleucine + NAD+ + H2O <=> (S)-3-Methyl-2-oxopentanoic acid + Ammonia + NADH + H+ (R02196, EC 1.4.1.9). Catalysed by leucine dehydrogenase: KSS96_05835.
* (R)-2-Hydroxybutane-1,2,4-tricarboxylate <=> (Z)-But-1-ene-1,2,4-tricarboxylate. (R)-2-Hydroxybutane-1,2,4-tricarboxylate <=> (Z)-But-1-ene-1,2,4-tricarboxylate + H2O (R03444, EC 4.2.1.114). Catalysed by methanogen homoaconitase small subunit: KSS96_22110.
* 2-Oxoglutarate <=> Succinyl-CoA. 2-Oxoglutarate + CoA + NAD+ <=> Succinyl-CoA + CO2 + NADH + H+ (R08549, EC 1.2.1.105). Catalysed by 2-oxoglutarate dehydrogenase E1 component: KSS96_09450; dihydrolipoyl dehydrogenase: lpdA; 2-oxoglutarate dehydrogenase E2 component (dihydrolipoamide succinyltransferase): odhB (KSS96_09455).
* L-Glutamate <=> 2-Oxoglutarate. 2 L-Glutamate + NADP+ <=> L-Glutamine + 2-Oxoglutarate + NADPH + H+ (R00114, EC 1.4.1.13). Catalysed by glutamate synthase (NADPH) large chain: gltB (KSS96_03025); glutamate synthase (NADPH) small chain: KSS96_03030.
* L-Glutamate <=> L-Glutamyl 5-phosphate. ATP + L-Glutamate <=> ADP + L-Glutamyl 5-phosphate (R00239, EC 2.7.2.11). Catalysed by glutamate 5-kinase: proB (KSS96_23915).
* L-Glutamate <=> N-Acetyl-L-glutamate. Acetyl-CoA + L-Glutamate <=> CoA + N-Acetyl-L-glutamate (R00259, EC 2.3.1.1). Catalysed by glutamate N-acetyltransferase / amino-acid N-acetyltransferase: argJ (KSS96_22905); amino-acid N-acetyltransferase: argA (KSS96_27395).
* N-Acetyl-L-glutamate <=> N-Acetyl-L-glutamate 5-phosphate. ATP + N-Acetyl-L-glutamate <=> ADP + N-Acetyl-L-glutamate 5-phosphate (R02649, EC 2.7.2.8). Catalysed by acetylglutamate kinase: argB (KSS96_00130).
* L-Glutamate + L-Aspartate 4-semialdehyde <=> 2-Oxoglutarate + L-2,4-Diaminobutanoate (R06977, EC 2.6.1.76). Catalysed by diaminobutyrate-2-oxoglutarate transaminase: KSS96_20225.
* Uroporphyrinogen I <=> Coproporphyrinogen I. Uroporphyrinogen I <=> Coproporphyrinogen I + 4 CO2 (R04972, EC 4.1.1.37). Catalysed by uroporphyrinogen decarboxylase: hemE.
* Protoporphyrin <=> Magnesium protoporphyrin. ATP + Protoporphyrin + Magnesium cation + H2O <=> ADP + Orthophosphate + Magnesium protoporphyrin + 2 H+ (R03877, EC 6.6.1.1). Catalysed by magnesium chelatase subunit I: KSS96_16310.
* Heme <=> Heme O. Heme + H2O + trans,trans-Farnesyl diphosphate <=> Heme O + Diphosphate (R07411, EC 2.5.1.141). Catalysed by heme o synthase: cyoE (KSS96_01200), cyoE (KSS96_14485), cyoE (KSS96_23755).
* Heme O <=> Heme A. Heme O + H2O + 2 Acceptor <=> Heme A + 2 Reduced acceptor (R07412, EC 1.17.99.9). Catalysed by heme a synthase: KSS96_01195.
* Heme <=> Biliverdin-IX-delta. Heme + 3 Reduced acceptor + 3 Oxygen <=> Biliverdin-IX-delta + CO + Fe2+ + 3 Acceptor + 3 H2O (R11816, EC 1.14.99.58). Catalysed by heme oxygenase (biliverdin-IX-beta and delta-forming): KSS96_23100; heme oxygenase (biliverdin-IX-beta and delta-forming): KSS96_23180.
* 3-Phospho-D-glycerate <=> 3-Phospho-D-glyceroyl phosphate. ATP + 3-Phospho-D-glycerate <=> ADP + 3-Phospho-D-glyceroyl phosphate (R01512, EC 2.7.2.3). Catalysed by phosphoglycerate kinase: KSS96_26660.
* 3-Phospho-D-glycerate <=> 3-Phosphonooxypyruvate. 3-Phospho-D-glycerate + NAD+ <=> 3-Phosphonooxypyruvate + NADH + H+ (R01513, EC 1.1.1.95). Catalysed by D-3-phosphoglycerate dehydrogenase / 2-oxoglutarate reductase: KSS96_11280, serA (KSS96_27260).
* L-Serine <=> Pyruvate. L-Serine <=> Pyruvate + Ammonia (R00220, EC 4.3.1.17, 4.3.1.19). Catalysed by L-serine dehydratase: KSS96_05860, KSS96_22680, KSS96_26530; threonine dehydratase: ilvA (KSS96_16025), ilvA (KSS96_27230).
* L-Serine <=> O-Phospho-L-serine. O-Phospho-L-serine + H2O <=> L-Serine + Orthophosphate (R00582, EC 3.1.3.3). Catalysed by phosphoserine phosphatase: serB (KSS96_03470); phosphoserine / homoserine phosphotransferase: thrH.
* O-Phospho-L-serine <=> 3-Phosphonooxypyruvate. O-Phospho-L-serine + 2-Oxoglutarate <=> 3-Phosphonooxypyruvate + L-Glutamate (R04173, EC 2.6.1.52). Catalysed by phosphoserine aminotransferase: serC (KSS96_08730).
* L-Cystathionine <=> L-Homocysteine. L-Cystathionine + H2O <=> L-Homocysteine + Ammonia + Pyruvate (R01286, EC 4.4.1.13). Catalysed by cysteine-S-conjugate beta-lyase: KSS96_14060.
* L-Homocysteine <=> L-Methionine. 5-Methyltetrahydrofolate + L-Homocysteine <=> Tetrahydrofolate + L-Methionine (R00946, EC 2.1.1.13). Catalysed by 5-methyltetrahydrofolate--homocysteine methyltransferase: metH (KSS96_16355).
* 2-(2'-Methylthio)ethylmalic acid <=> 3-(2'-Methylthio)ethylmalic acid (R08620, EC 4.2.1.170). Catalysed by 3-isopropylmalate/(R)-2-methylmalate dehydratase large subunit: KSS96_22105, leuC, KSS96_22100, KSS96_22110.
* 2-Oxo-5-methylthiopentanoic acid <=> Homomethionine. 2-Oxo-5-methylthiopentanoic acid + L-Amino acid <=> Homomethionine + 2-Oxo acid (R08622, EC 2.6.1.-). Catalysed by branched-chain amino acid aminotransferase: KSS96_18610.
* L-Homocysteine <=> L-Methionine. 5-Methyltetrahydropteroyltri-L-glutamate + L-Homocysteine <=> Tetrahydropteroyltri-L-glutamate + L-Methionine (R04405, EC 2.1.1.14). Catalysed by 5-methyltetrahydropteroyltriglutamate--homocysteine methyltransferase: metE (KSS96_17200).
* D-Glycerate <=> 2-Phospho-D-glycerate. D-Glycerate + ATP <=> 2-Phospho-D-glycerate + ADP (R08572, EC 2.7.1.165). Catalysed by glycerate 2-kinase: KSS96_15295; glycerate 2-kinase: KSS96_09345.
* 2-Phospho-D-glycerate <=> Phosphoenolpyruvate. 2-Phospho-D-glycerate <=> Phosphoenolpyruvate + H2O (R00658, EC 4.2.1.11). Catalysed by enolase 1/2/3: eno (KSS96_07260).
* 2-Phospho-D-glycerate <=> 3-Phospho-D-glycerate (R01518, EC 5.4.2.12). Catalysed by 2,3-bisphosphoglycerate-independent phosphoglycerate mutase: gpmI (KSS96_02610).
* Ammonia <=> Carbamoyl phosphate. ATP + Ammonia + HCO3- <=> ADP + Carbamoyl phosphate + H2O (R00150, EC 2.7.2.2). Catalysed by carbamate kinase: arcC (KSS96_22655).
* Ammonia <=> L-Glutamine. L-Glutamine + H2O <=> L-Glutamate + Ammonia (R00256, EC 3.5.1.2, 3.5.1.38, 6.3.5.5). Catalysed by glutaminase: glsB (KSS96_17250); carbamoyl-phosphate synthase large subunit: carB; carbamoyl-phosphate synthase small subunit: carA; glutamin-(asparagin-)ase: KSS96_19140.
* L-Proline <=> (S)-1-Pyrroline-5-carboxylate. L-Proline + NAD+ <=> (S)-1-Pyrroline-5-carboxylate + NADH + H+ (R01248, EC 1.5.1.2). Catalysed by pyrroline-5-carboxylate reductase: KSS96_26960.
* L-Proline <=> (S)-1-Pyrroline-5-carboxylate. L-Proline + NADP+ <=> (S)-1-Pyrroline-5-carboxylate + NADPH + H+ (R01251, EC 1.5.1.2). Catalysed by pyrroline-5-carboxylate reductase: KSS96_26960.
* L-Proline <=> (S)-1-Pyrroline-5-carboxylate. L-Proline + Quinone <=> (S)-1-Pyrroline-5-carboxylate + Hydroquinone (R01253, EC 1.5.5.2). Catalysed by RHH-type transcriptional regulator, proline utilization regulon repressor / proline dehydrogenase / delta 1-pyrroline-5-carboxylate dehydrogenase: putA (KSS96_03200).
* ATP + Glycerol <=> ADP + sn-Glycerol 3-phosphate (R00847, EC 2.7.1.30). Catalysed by glycerol kinase: glpK (KSS96_06375), KSS96_17270.
* Links D-Glyceraldehyde and D-Glycerate. D-Glyceraldehyde + NAD+ + H2O <=> D-Glycerate + NADH + H+ (R01752, EC 1.2.1.3). Catalysed by aldehyde dehydrogenase (NAD+): KSS96_11045, KSS96_11630.
* Links Triacylglycerol and 1,2-Diacyl-sn-glycerol. Triacylglycerol + H2O <=> 1,2-Diacyl-sn-glycerol + Fatty acid (R02250, EC 3.1.1.3). Catalysed by triacylglycerol lipase: KSS96_03780.
* CDP-diacylglycerol <=> Phosphatidylserine. CDP-diacylglycerol + L-Serine <=> CMP + Phosphatidylserine (R01800, EC 2.7.8.8). Catalysed by CDP-diacylglycerol---serine O-phosphatidyltransferase: pssA (KSS96_14175); CDP-diacylglycerol---serine O-phosphatidyltransferase: pssA (KSS96_24175).
* Phosphatidylserine <=> Phosphatidylethanolamine. Phosphatidylserine <=> Phosphatidylethanolamine + CO2 (R02055, EC 4.1.1.65). Catalysed by phosphatidylserine decarboxylase: psd (KSS96_03475).
* Phosphatidate <=> CDP-diacylglycerol. CTP + Phosphatidate <=> Diphosphate + CDP-diacylglycerol (R01799, EC 2.7.7.41). Catalysed by phosphatidate cytidylyltransferase: KSS96_00760, KSS96_07185.
* CDP-diacylglycerol <=> Phosphatidylcholine. CDP-diacylglycerol + Choline <=> CMP + Phosphatidylcholine (R05794, EC 2.7.8.24). Catalysed by phosphatidylcholine synthase: KSS96_13945.
* Phosphatidate <=> 1-Acyl-sn-glycerol 3-phosphate. Phosphatidate + CoA <=> 1-Acyl-sn-glycerol 3-phosphate + Acyl-CoA (R02241, EC 2.3.1.51). Catalysed by 1-acyl-sn-glycerol-3-phosphate acyltransferase: KSS96_00920, KSS96_21525.
* 1,2-Diacyl-sn-glycerol <=> Phosphatidate. ATP + 1,2-Diacyl-sn-glycerol <=> ADP + Phosphatidate (R02240, EC 2.7.1.107). Catalysed by diacylglycerol kinase (ATP): KSS96_06805.
* ADP <=> ATP. ATP + NDP <=> ADP + Nucleoside triphosphate (R00331, EC 2.7.4.6). Catalysed by nucleoside-diphosphate kinase: ndk (KSS96_23515).
* L-Glutamate 5-semialdehyde <=> L-Glutamyl 5-phosphate. L-Glutamate 5-semialdehyde + Orthophosphate + NADP+ <=> L-Glutamyl 5-phosphate + NADPH + H+ (R03313, EC 1.2.1.41). Catalysed by glutamate-5-semialdehyde dehydrogenase: KSS96_25300.
* N-Acetyl-L-glutamate 5-semialdehyde <=> N-Acetyl-L-glutamate 5-phosphate. N-Acetyl-L-glutamate 5-semialdehyde + Orthophosphate + NADP+ <=> N-Acetyl-L-glutamate 5-phosphate + NADPH + H+ (R03443, EC 1.2.1.38). Catalysed by N-acetyl-gamma-glutamyl-phosphate reductase: argC (KSS96_25935).
* L-Ornithine <=> Putrescine. L-Ornithine <=> Putrescine + CO2 (R00670, EC 4.1.1.17). Catalysed by ornithine decarboxylase: KSS96_04885.
* L-Ornithine <=> L-Proline. L-Ornithine <=> L-Proline + Ammonia (R00671, EC 4.3.1.12). Catalysed by ornithine cyclodeaminase: KSS96_18625.
* sn-Glycerol 3-phosphate <=> Glycerone phosphate. sn-Glycerol 3-phosphate + NAD+ <=> Glycerone phosphate + NADH + H+ (R00842, EC 1.1.1.94). Catalysed by glycerol-3-phosphate dehydrogenase (NAD(P)+): KSS96_09550.

This pathway is Biosynthesis of secondary metabolites - Pseudomonas asgharzadehiana.
KEGG pathway pasg01110
